Helicobacter pylori 26695 (SystemsBioinformatics/cbmpy): Riboflavin Metabolism
Organism: Helicobacter pylori 26695
10 reactions and 7 genes.

reaction | equation | compartment | EC | gene rule | PMID
DB4PS: 3,4-Dihydroxy-2-butanone-4-phosphate synthase | D-Ribulose 5-phosphate → 3,4-dihydroxy-2-butanone 4-phosphate + Formate + H+ | cytosol | 4.1.99.12 | HP0804 | -
RBFSa: Riboflavin synthase | 4-(1-D-Ribitylamino)-5-aminouracil + 3,4-dihydroxy-2-butanone 4-phosphate → 6,7-Dimethyl-8-(1-D-ribityl)lumazine + 2 H2O + Phosphate | cytosol | 2.5.1.78, 2.5.1.9 | ribH [HP0002] and HP1574 | -
RBFSb: Riboflavin synthase | 2 6,7-Dimethyl-8-(1-D-ribityl)lumazine → 4-(1-D-Ribitylamino)-5-aminouracil + Riboflavin | cytosol | 2.5.1.9 | ribH [HP0002] and HP1574 | -
RBFK: Riboflavin kinase | ATP + Riboflavin → ADP + FMN + H+ | cytosol | 2.7.1.26 | HP1087 | -
ACP1_FMN: ACP1 FMN | FMN + H2O → Phosphate + Riboflavin | cytosol | 3.1.3.102, 3.1.3.2 | surE [HP0930] | -
FMNAT: FMN adenylyltransferase | ATP + FMN + H+ → FAD + Diphosphate | cytosol | 2.7.7.2 | HP1087 | -
GTPCII: GTP cyclohydrolase II | GTP + 3 H2O → 2 5 Diamino 6 hydroxy 4 5 phosphoribosylamino pyrimidine + Formate + 2 H+ + Diphosphate | cytosol | - | ribA [HP0802] | -
DHPPDA: Diaminohydroxyphosphoribosylaminopyrimidine deaminase | 2 5 Diamino 6 hydroxy 4 5 phosphoribosylamino pyrimidine + H2O + H+ → 5-Amino-6-(5'-phosphoribosylamino)uracil + Ammonium | cytosol | - | HP1505 | -
APRAUR: 5-amino-6-(5-phosphoribosylamino)uracil reductase | 5-Amino-6-(5'-phosphoribosylamino)uracil + H+ + NADPH → 5-Amino-6-(5'-phosphoribitylamino)uracil + NADP+ | cytosol | 1.1.1.193 | HP1505 | -
PMDPHT: Pyrimidine phosphatase | 5-Amino-6-(5'-phosphoribitylamino)uracil + H2O → 4-(1-D-Ribitylamino)-5-aminouracil + Phosphate | cytosol | 3.1.3.-, 3.1.3.104 | - | -